Terpenoid backbone biosynthesis in Gardnerella vaginalis
Subsystem of 2702.173 (emmamglass/bacterialvaginosis_interactions), a genome-scale metabolic model of Gardnerella vaginalis. It holds 9 reactions and 6 genes.
The model file names no subsystems; reactions are grouped by the subsystem or pathway that their identifiers have in BiGG, VMH, KEGG or MetaCyc, so a group may be only a fragment of its pathway.
The model names genes by KEGG entries, such as gva:HMPREF0424_0313. These are probably homologs, not this organism's own genes.

- 5-diphosphomevalonate + ATP -> Isopentenyldiphosphate + ADP + Phosphate + CO2 in the cytosol. Atp:(R)-5-Diphosphomevalonate Carboxy-Lyase (Adding Atp; Isopentenyl-Diphosphate-Forming) (EC 4.1.1.33), encoded by gva:HMPREF0424_0313.
- Isopentenyldiphosphate <-> DMAPP in the cytosol. Isopentenylpyrophosphate Isomerase (EC 5.3.3.2), encoded by gva:HMPREF0424_0314.
- Isopentenyldiphosphate + DMAPP -> PPi + H+ + Geranyldiphosphate in the cytosol. (2E,6E)-farnesyl diphosphate synthetase (EC 2.5.1.1), encoded by gva:HMPREF0424_0690.
- Geranyldiphosphate + Isopentenyldiphosphate -> Farnesyldiphosphate + PPi + H+ in the cytosol. (2E,6E)-farnesyl diphosphate synthase (EC 2.5.1.10), encoded by gva:HMPREF0424_0690.
- Isopentenyldiphosphate + Farnesyldiphosphate -> Geranylgeranyl diphosphate + PPi + H+ in the cytosol. Trans,Trans-Farnesyl-Diphosphate:Isopentenyl-Diphosphate Farnesyltranstransferase (EC 2.5.1.29), encoded by gva:HMPREF0424_0690.
- trans,trans,cis-Geranylgeranyl diphosphate + 7 Isopentenyldiphosphate -> Bactoprenyl diphosphate + 7 PPi + 7 H+ in the cytosol. Di-Trans,Poly-Cis-Decaprenyl-Diphosphate:Isopentenyl-Diphosphate (EC 2.5.1.31), encoded by gva:HMPREF0424_0451.
- 1-Hydroxy-2-methyl-2-butenyl 4-diphosphate + NADH + H+ -> DMAPP + H2O + NAD in the cytosol. (E)-4-hydroxy-3-methylbut-2-en-1-yl diphosphate reductase (EC 1.17.1.2), encoded by tfr:BR63_04245.
- NADPH + H+ + 1-Hydroxy-2-methyl-2-butenyl 4-diphosphate -> H2O + NADP + Isopentenyldiphosphate in the cytosol. (E)-4-hydroxy-3-methylbut-2-en-1-yl diphosphate reductase (EC 1.17.1.2), encoded by tfr:BR63_04245.
- Mevalonic acid + 2 NAD + CoA <-> 2 NADH + 2 H+ + HMG-CoA in the cytosol. Hydroxymethylglutaryl-Coa Reductase (EC 1.1.1.88), encoded by gva:HMPREF0424_0360.

Genes: gva:HMPREF0424_0313, tfr:BR63_04245, gva:HMPREF0424_0314, gva:HMPREF0424_0451, gva:HMPREF0424_0360, gva:HMPREF0424_0690